# De Novo Triacylglycerol Biosynthesis TG(18:3(6Z,9Z,12Z)/18:3(9Z,12Z,15Z)/22:6(4Z,7Z,10Z,13Z,16Z,19Z)) (SMP0075647, PW076663)

Organism: Bos taurus
Category: Metabolite Pathway / Metabolic
Propagated by homology from SMP0024665

## Description
A triglyceride (TG, triacylglycerol, TAG, or triacylglyceride) is an ester derived from glycerol and three fatty acids. Triglycerides are the main constituents of body fat in humans and other animals, as well as vegetable fat. They are also present in the blood to enable the bidirectional transference of adipose fat and blood glucose from the liver, and are a major component of human skin oils (Wikipedia). De novo biosynthesis of triglycerides is also known as the phosphatidic acid pathway, and it is mainly associated with the liver and adipose tissue. All membrane-localized enzymes are coloured dark green in the image. First, dihydroxyacetone phosphate (or glycerone phosphate) from glycolysis is used by the cytosolic enzyme glycerol-3-phosphate dehydrogenase [NAD(+)] to synthesize sn-glycerol 3-phosphate. Second, the mitochondrial outer membrane enzyme glycerol-3-phosphate acyltransferase esterifies an acyl-group to the sn-1 position of sn-glycerol 3-phosphate to form 1-acyl-sn-glycerol 3-phosphate (lysophosphatidic acid or LPA). The next three steps are localized to the endoplasmic reticulum membrane. The enzyme 1-acyl-sn-glycerol-3-phosphate acyltransferase converts LPA into phosphatidic acid (1,2-diacyl-sn-glycerol 3-phosphate) by esterifying an acyl-group to the sn-2 position of the glycerol backbone. Next, magnesium-dependent phosphatidate phosphatase catalyzes the conversion of phosphatidic acid into diacylglycerol. Last, the enzyme diacylglycerol O-acyltransferase synthesizes triacylglycerol from diacylglycerol and a fatty acyl-CoA.

## Steps
1. NADH + Dihydroxyacetone phosphate + Hydrogen Ion => NAD + Glycerol 3-phosphate; enzyme: Glycerol-3-phosphate dehydrogenase [NAD(+)], cytoplasmic (GPD1)
2. gamma-Linolenoyl-CoA + Glycerol 3-phosphate => Coenzyme A + LPA(18:3(6Z,9Z,12Z)/0:0); enzyme: Dihydroxyacetone phosphate acyltransferase (GNPAT)
3. Transport: LPA(18:3(6Z,9Z,12Z)/0:0) [Mitochondrial Outer Membrane] => LPA(18:3(6Z,9Z,12Z)/0:0) [Endoplasmic Reticulum Membrane]
4. alpha-Linolenoyl-CoA + LPA(18:3(6Z,9Z,12Z)/0:0) => Coenzyme A + PA(18:3(6Z,9Z,12Z)/18:3(9Z,12Z,15Z)); enzyme: 1-acyl-sn-glycerol-3-phosphate acyltransferase alpha (AGPAT1)
5. Water + PA(18:3(6Z,9Z,12Z)/18:3(9Z,12Z,15Z)) => DG(18:3(6Z,9Z,12Z)/18:3(9Z,12Z,15Z)/0:0) + Phosphate; enzyme: Lipin 1 (LPIN1)
6. Docosahexaenoyl-CoA + DG(18:3(6Z,9Z,12Z)/18:3(9Z,12Z,15Z)/0:0) => Coenzyme A + TG(18:3(6Z,9Z,12Z)/18:3(9Z,12Z,15Z)/22:6(4Z,7Z,10Z,13Z,16Z,19Z)); enzyme: Diacylglycerol O-acyltransferase 1 (DGAT1)

## Linked pathways
Glycolysis via Dihydroxyacetone phosphate

## Proteins
Glycerol-3-phosphate dehydrogenase [NAD(+)], cytoplasmic (GPD1, Q5EA88); Dihydroxyacetone phosphate acyltransferase (GNPAT, A4IF87); Lipin 1 (LPIN1, E1BPE8); Diacylglycerol O-acyltransferase 1 (DGAT1, Q8MK44); 1-acyl-sn-glycerol-3-phosphate acyltransferase alpha (AGPAT1, Q95JH2)

## Metabolites
Coenzyme A; DG(18:3(6Z,9Z,12Z)/18:3(9Z,12Z,15Z)/0:0); Dihydroxyacetone phosphate; Docosahexaenoyl-CoA; Glycerol 3-phosphate; Hydrogen Ion; LPA(18:3(6Z,9Z,12Z)/0:0); NAD; NADH; PA(18:3(6Z,9Z,12Z)/18:3(9Z,12Z,15Z)); Phosphate; TG(18:3(6Z,9Z,12Z)/18:3(9Z,12Z,15Z)/22:6(4Z,7Z,10Z,13Z,16Z,19Z)); Water; alpha-Linolenoyl-CoA; gamma-Linolenoyl-CoA

## References
PMID 8944226, PMID 16305752, PMID 11860120, PMID 19393038, PMID 11827942, PMID 12077321